Pathway: Lysine biosynthesis - Streptococcus suis S735 (serotype 2)
KEGG pathway sup00300
Organism: Streptococcus suis S735 (serotype 2) (Prokaryotes > Bacteria > Bacilli > Streptococcus)
Genes are placed on KEGG's reference pathway by orthology. The organism may not use every step.
Class: Metabolism > Amino acid metabolism

Lysine biosynthesis, acetyl-DAP pathway, aspartate => lysine (module M00525, partly present):
Step 1: L-Aspartate => 4-Phospho-L-aspartate. ATP + L-Aspartate <=> ADP + 4-Phospho-L-aspartate (R00480, EC 2.7.2.4). Catalysed by aspartate kinase: YYK_07730.
Step 2: 4-Phospho-L-aspartate => L-Aspartate 4-semialdehyde. L-Aspartate 4-semialdehyde + Orthophosphate + NADP+ <=> 4-Phospho-L-aspartate + NADPH + H+ (R02291, EC 1.2.1.11). Catalysed by aspartate-semialdehyde dehydrogenase: YYK_03190.
Step 3: L-Aspartate 4-semialdehyde => (2S,4S)-4-Hydroxy-2,3,4,5-tetrahydrodipicolinate. L-Aspartate 4-semialdehyde + Pyruvate <=> (2S,4S)-4-Hydroxy-2,3,4,5-tetrahydrodipicolinate + H2O (R10147, EC 4.3.3.7). Catalysed by 4-hydroxy-tetrahydrodipicolinate synthase: YYK_03195.
Step 4: (2S,4S)-4-Hydroxy-2,3,4,5-tetrahydrodipicolinate => 2,3,4,5-Tetrahydrodipicolinate. 2,3,4,5-Tetrahydrodipicolinate + NAD+ + H2O <=> (2S,4S)-4-Hydroxy-2,3,4,5-tetrahydrodipicolinate + NADH + H+ (R04198, EC 1.17.1.8). Catalysed by 4-hydroxy-tetrahydrodipicolinate reductase: YYK_03690. Alternatively: 2,3,4,5-Tetrahydrodipicolinate + NADP+ + H2O <=> (2S,4S)-4-Hydroxy-2,3,4,5-tetrahydrodipicolinate + NADPH + H+ (R04199, EC 1.17.1.8). Catalysed by 4-hydroxy-tetrahydrodipicolinate reductase: YYK_03690.
Step 5: 2,3,4,5-Tetrahydrodipicolinate => N-Acetyl-L-2-amino-6-oxopimelate. Reaction R04364. No gene is listed for this step.
Step 6: N-Acetyl-L-2-amino-6-oxopimelate => N6-Acetyl-LL-2,6-diaminoheptanedioate. N6-Acetyl-LL-2,6-diaminoheptanedioate + 2-Oxoglutarate <=> N-Acetyl-L-2-amino-6-oxopimelate + L-Glutamate (R04467, EC 2.6.1.-). Catalysed by aminotransferase: YYK_00105.
Step 7: N6-Acetyl-LL-2,6-diaminoheptanedioate <=> LL-2,6-Diaminoheptanedioate. N6-Acetyl-LL-2,6-diaminoheptanedioate + H2O <=> Acetate + LL-2,6-Diaminoheptanedioate (R02733, EC 3.5.1.47). Catalysed by N-acetyldiaminopimelate deacetylase: YYK_08830.
Step 8: LL-2,6-Diaminoheptanedioate <=> meso-2,6-Diaminoheptanedioate. Reaction R02735. No gene is listed for this step.
Step 9: meso-2,6-Diaminoheptanedioate => L-Lysine. meso-2,6-Diaminoheptanedioate <=> L-Lysine + CO2 (R00451, EC 4.1.1.20). Catalysed by diaminopimelate decarboxylase: YYK_07275.

Lysine biosynthesis, succinyl-DAP pathway, aspartate => lysine (module M00016, partly present):
Step 1: L-Aspartate => 4-Phospho-L-aspartate. Reaction R00480 (YYK_07730), as in step 1 of module M00525.
Step 2: 4-Phospho-L-aspartate => L-Aspartate 4-semialdehyde. Reaction R02291 (YYK_03190), as in step 2 of module M00525.
Step 3: L-Aspartate 4-semialdehyde => (2S,4S)-4-Hydroxy-2,3,4,5-tetrahydrodipicolinate. Reaction R10147 (YYK_03195), as in step 3 of module M00525.
Step 4: (2S,4S)-4-Hydroxy-2,3,4,5-tetrahydrodipicolinate => 2,3,4,5-Tetrahydrodipicolinate. Reaction R04198 (YYK_03690), as in step 4 of module M00525. Alternatively: Reaction R04199 (YYK_03690), as in step 4 of module M00525.
Step 5: 2,3,4,5-Tetrahydrodipicolinate => N-Succinyl-2-L-amino-6-oxoheptanedioate. Succinyl-CoA + 2,3,4,5-Tetrahydrodipicolinate + H2O <=> CoA + N-Succinyl-2-L-amino-6-oxoheptanedioate (R04365, EC 2.3.1.117). Catalysed by 2,3,4,5-tetrahydropyridine-2,6-dicarboxylate N-succinyltransferase: YYK_08835.
Step 6: N-Succinyl-2-L-amino-6-oxoheptanedioate <=> N-Succinyl-LL-2,6-diaminoheptanedioate. Reaction R04475. No gene is listed for this step.
Step 7: N-Succinyl-LL-2,6-diaminoheptanedioate => LL-2,6-Diaminoheptanedioate. N-Succinyl-LL-2,6-diaminoheptanedioate + H2O <=> Succinate + LL-2,6-Diaminoheptanedioate (R02734, EC 3.5.1.18). Catalysed by succinyl-diaminopimelate desuccinylase: YYK_07555, YYK_02765.
Step 8: LL-2,6-Diaminoheptanedioate <=> meso-2,6-Diaminoheptanedioate. Reaction R02735. No gene is listed for this step.
Step 9: meso-2,6-Diaminoheptanedioate => L-Lysine. Reaction R00451 (YYK_07275), as in step 9 of module M00525.

Further reactions:
UDP-N-acetylmuramoyl-L-alanyl-gamma-D-glutamyl-meso-2,6-diaminopimelate => UDP-N-acetylmuramoyl-L-alanyl-D-glutamyl-6-carboxy-L-lysyl-D-alanyl-D-alanine. ATP + UDP-N-acetylmuramoyl-L-alanyl-gamma-D-glutamyl-meso-2,6-diaminopimelate + D-Alanyl-D-alanine <=> ADP + Orthophosphate + UDP-N-acetylmuramoyl-L-alanyl-D-glutamyl-6-carboxy-L-lysyl-D-alanyl-D-alanine (R04617, EC 6.3.2.10). Catalysed by UDP-N-acetylmuramoyl-tripeptide--D-alanyl-D-alanine ligase: YYK_05640.
L-Homoserine <=> L-Aspartate 4-semialdehyde. L-Homoserine + NAD+ <=> L-Aspartate 4-semialdehyde + NADH + H+ (R01773, EC 1.1.1.3). Catalysed by homoserine dehydrogenase: YYK_03575.
L-Homoserine <=> L-Aspartate 4-semialdehyde. L-Homoserine + NADP+ <=> L-Aspartate 4-semialdehyde + NADPH + H+ (R01775, EC 1.1.1.3). Catalysed by homoserine dehydrogenase: YYK_03575.
